Gut microbiome atlas model msp_0762: Pentose phosphate pathway
Organism: Ruminococcaceae bacterium UBA1821 / [Clostridium] sp. CAG:678 (metagenomic species pangenome msp_0762)
10 reactions.
The model file names no subsystems; reactions are grouped by the subsystem or pathway that their identifiers have in BiGG, VMH, KEGG or MetaCyc, so a group may be only a fragment of its pathway.

- ATP + D-Ribose → ADP + ribose-5-phosphate in the cytosol. ATP:D-ribose 5-phosphotransferase (EC 2.7.1.15), no gene assigned.
- ATP + ribose-5-phosphate → AMP + PRPP in the cytosol. ATP:D-ribose-5-phosphate pyrophosphotransferase (EC 2.7.6.1), no gene assigned.
- ribose-5-phosphate ⇌ D-Ribulose5-phosphate in the cytosol. D-Ribose-5-phosphate ketol-isomerase (EC 5.3.1.6), no gene assigned.
- D-Ribulose5-phosphate ⇌ D-Xylulose5-phosphate in the cytosol. D-Ribulose-5-phosphate 3-epimerase (EC 5.1.3.1), no gene assigned.
- Ribose 1-phosphate ⇌ ribose-5-phosphate in the cytosol. D-Ribose 1,5-phosphomutase (EC 5.4.2.2, 5.4.2.7), no gene assigned.
- ATP + 2-keto-3-deoxygluconate → ADP + 2-Keto-3-deoxy-6-phosphogluconate in the cytosol. ATP:2-dehydro-3-deoxy-D-gluconate 6-phosphotransferase (EC 2.7.1.45), no gene assigned.
- 2-Keto-3-deoxy-6-phosphogluconate ⇌ Pyruvate + Glyceraldehyde3-phosphate in the cytosol. 2-dehydro-3-deoxy-D-gluconate-6-phosphate (EC 4.1.2.14), no gene assigned.
- Glyceraldehyde3-phosphate + Sedoheptulose7-phosphate → ribose-5-phosphate + D-Xylulose5-phosphate in the cytosol. Sedoheptulose-7-phosphate:D-glyceraldehyde-3-phosphate (EC 2.2.1.1), no gene assigned.
- deoxyribose-1-phosphate ⇌ deoxyribose-5-phosphate in the cytosol. 2-Deoxy-D-ribose 1-phosphate 1,5-phosphomutase (EC 5.4.2.7), no gene assigned.
- ADP + deoxyribose-5-phosphate ⇌ ATP + Thyminose in the cytosol. Deoxyribokinase (EC 2.7.1.15), no gene assigned.